Transport in Vulgatibacter incomptus
Subsystem of KBase model GCF_001263175.1, a genome-scale metabolic model of Vulgatibacter incomptus. It holds 39 reactions and 33 genes.
The model file names no subsystems; reactions are grouped by the subsystem or pathway that their identifiers have in BiGG, VMH, KEGG or MetaCyc, so a group may be only a fragment of its pathway.

1. Lead (Pb+2) ABC transporter
   H2O [cytosol] + ATP [cytosol] + Pb [cytosol] => ADP [cytosol] + Phosphate [cytosol] + H+ [cytosol] + Pb [extracellular space]
   Genes: AKJ08_RS11910 and AKJ08_RS05845 and AKJ08_RS06285 and AKJ08_RS04000 and AKJ08_RS06375

2. oligopeptide-transporting ATPase, EC 3.6.3.23, 3.A.1.5.-
   H2O [cytosol] + ATP [cytosol] + L-alanylglycine [extracellular space] => ADP [cytosol] + Phosphate [cytosol] + H+ [cytosol] + L-alanylglycine [cytosol]
   Genes: (AKJ08_RS04025 and AKJ08_RS07090) or AKJ08_RS04035 or (AKJ08_RS04030 and AKJ08_RS07095) or (AKJ08_RS12490 and AKJ08_RS07115 and AKJ08_RS04045)

3. Dipeptide transport via ABC system (ala-thr), EC 3.A.1.5.-
   H2O [cytosol] + ATP [cytosol] + ala-L-Thr-L [extracellular space] => ADP [cytosol] + Phosphate [cytosol] + H+ [cytosol] + ala-L-Thr-L [cytosol]
   Genes: (AKJ08_RS04025 and AKJ08_RS07090) or AKJ08_RS04035 or (AKJ08_RS04030 and AKJ08_RS07095) or (AKJ08_RS12490 and AKJ08_RS07115 and AKJ08_RS04045)

4. Dipeptide transport via ABC system (ala-glu), EC 3.A.1.5.-
   H2O [cytosol] + ATP [cytosol] + ala-L-glu-L [extracellular space] => ADP [cytosol] + Phosphate [cytosol] + H+ [cytosol] + ala-L-glu-L [cytosol]
   Genes: (AKJ08_RS04025 and AKJ08_RS07090) or AKJ08_RS04035 or (AKJ08_RS04030 and AKJ08_RS07095) or (AKJ08_RS12490 and AKJ08_RS07115 and AKJ08_RS04045)

5. salicin transport via PEP:Pyr PTS
   Phosphoenolpyruvate [cytosol] + Salicin [extracellular space] <=> Pyruvate [cytosol] + Salicin-6P [cytosol]
   Genes: AKJ08_RS12810 and AKJ08_RS12815

6. oligopeptide-transporting ATPase, EC 3.6.3.23, 3.A.1.5.-
   H2O [cytosol] + ATP [cytosol] + Cys-Gly [extracellular space] => ADP [cytosol] + Phosphate [cytosol] + H+ [cytosol] + Cys-Gly [cytosol]
   Genes: (AKJ08_RS04025 and AKJ08_RS07090) or AKJ08_RS04035 or (AKJ08_RS04030 and AKJ08_RS07095) or (AKJ08_RS12490 and AKJ08_RS07115 and AKJ08_RS04045)

7. oligopeptide-transporting ATPase, EC 3.6.3.23, 3.A.1.5.-
   H2O [cytosol] + ATP [cytosol] + Gly-Met [extracellular space] => ADP [cytosol] + Phosphate [cytosol] + H+ [cytosol] + Gly-Met [cytosol]
   Genes: (AKJ08_RS04025 and AKJ08_RS07090) or AKJ08_RS04035 or (AKJ08_RS04030 and AKJ08_RS07095) or (AKJ08_RS12490 and AKJ08_RS07115 and AKJ08_RS04045)

8. cytochrome oxidase bo3 (ubiquinol-8: 2.5 protons)
   0.5 O2 [cytosol] + 2.5 H+ [cytosol] + Ubiquinol-8 [cytosol] => H2O [cytosol] + 2.5 H+ [extracellular space] + Ubiquinone-8 [cytosol]
   Genes: (AKJ08_RS08940 and AKJ08_RS08945) or AKJ08_RS06890 or AKJ08_RS04200

9. oligopeptide-transporting ATPase, EC 3.6.3.23, 3.A.1.5.-
   H2O [cytosol] + ATP [cytosol] + ala-L-asp-L [extracellular space] => ADP [cytosol] + Phosphate [cytosol] + H+ [cytosol] + ala-L-asp-L [cytosol]
   Genes: (AKJ08_RS04025 and AKJ08_RS07090) or AKJ08_RS04035 or (AKJ08_RS04030 and AKJ08_RS07095) or (AKJ08_RS12490 and AKJ08_RS07115 and AKJ08_RS04045)

10. Gly-Phe ABC transporters, EC 3.A.1.5.-
   H2O [cytosol] + ATP [cytosol] + Gly-Phe [extracellular space] => ADP [cytosol] + Phosphate [cytosol] + H+ [cytosol] + Gly-Phe [cytosol]
   Genes: (AKJ08_RS04025 and AKJ08_RS07090) or AKJ08_RS04035 or (AKJ08_RS04030 and AKJ08_RS07095) or (AKJ08_RS12490 and AKJ08_RS07115 and AKJ08_RS04045)

11. Gly-Cys ABC transporters, EC 3.A.1.5.-
   H2O [cytosol] + ATP [cytosol] + Gly-Cys [extracellular space] => ADP [cytosol] + Phosphate [cytosol] + H+ [cytosol] + Gly-Cys [cytosol]
   Genes: (AKJ08_RS04025 and AKJ08_RS07090) or AKJ08_RS04035 or (AKJ08_RS04030 and AKJ08_RS07095) or (AKJ08_RS12490 and AKJ08_RS07115 and AKJ08_RS04045)

12. oligopeptide-transporting ATPase, EC 3.6.3.23, 3.A.1.5.-
   H2O [cytosol] + ATP [cytosol] + Gly-Gln [extracellular space] => ADP [cytosol] + Phosphate [cytosol] + H+ [cytosol] + Gly-Gln [cytosol]
   Genes: (AKJ08_RS04025 and AKJ08_RS07090) or AKJ08_RS04035 or (AKJ08_RS04030 and AKJ08_RS07095) or (AKJ08_RS12490 and AKJ08_RS07115 and AKJ08_RS04045)

13. ATP phosphohydrolase (vitamin B12-importing), EC 3.6.3.33
   H2O [cytosol] + ATP [cytosol] + Vitamin B12r [extracellular space] => ADP [cytosol] + Phosphate [cytosol] + H+ [cytosol] + Vitamin B12r [cytosol]
   Genes: AKJ08_RS13170 and AKJ08_RS13175

14. Arsenate transporter
   Arsenate [cytosol] => Arsenate [extracellular space]
   Genes: AKJ08_RS05360

15. ZN2t4
   Zn2+ [cytosol] + H+ [extracellular space] + K+ [extracellular space] <=> Zn2+ [extracellular space] + H+ [cytosol] + K+ [cytosol]
   Genes: AKJ08_RS04270

16. Gly-Try ABC transporters, EC 3.A.1.5.-
   H2O [cytosol] + ATP [cytosol] + Gly-Tyr [extracellular space] => ADP [cytosol] + Phosphate [cytosol] + H+ [cytosol] + Gly-Tyr [cytosol]
   Genes: (AKJ08_RS04025 and AKJ08_RS07090) or AKJ08_RS04035 or (AKJ08_RS04030 and AKJ08_RS07095) or (AKJ08_RS12490 and AKJ08_RS07115 and AKJ08_RS04045)

17. Proton sodium antiport
   H+ [cytosol] + Na+ [extracellular space] <=> H+ [extracellular space] + Na+ [cytosol]
   Genes: AKJ08_RS02465 or (AKJ08_RS16085 and AKJ08_RS02100) or (AKJ08_RS16085 and AKJ08_RS02100)

18. cobalt transport in/out via permease (no H+)
   Co2+ [cytosol] <=> Co2+ [extracellular space]
   Genes: AKJ08_RS15240

19. oligopeptide-transporting ATPase, EC 3.6.3.23, 3.A.1.5.-
   H2O [cytosol] + ATP [cytosol] + Ala-Leu [extracellular space] => ADP [cytosol] + Phosphate [cytosol] + H+ [cytosol] + Ala-Leu [cytosol]
   Genes: (AKJ08_RS04025 and AKJ08_RS07090) or AKJ08_RS04035 or (AKJ08_RS04030 and AKJ08_RS07095) or (AKJ08_RS12490 and AKJ08_RS07115 and AKJ08_RS04045)

20. cadminum transport out via antiport
   H+ [extracellular space] + K+ [extracellular space] + Cd2+ [cytosol] <=> H+ [cytosol] + K+ [cytosol] + Cd2+ [extracellular space]
   Genes: AKJ08_RS04270

21. oligopeptide-transporting ATPase, EC 3.6.3.23
   H2O [cytosol] + ATP [cytosol] + gly-asp-L [extracellular space] => ADP [cytosol] + Phosphate [cytosol] + H+ [cytosol] + gly-asp-L [cytosol]
   Genes: (AKJ08_RS04025 and AKJ08_RS07090) or AKJ08_RS04035 or (AKJ08_RS04030 and AKJ08_RS07095) or (AKJ08_RS12490 and AKJ08_RS07115 and AKJ08_RS04045)

22. Dipeptide transport via ABC system (gly-pro-L), EC 3.A.1.5.-
   H2O [cytosol] + ATP [cytosol] + gly-pro-L [extracellular space] => ADP [cytosol] + Phosphate [cytosol] + H+ [cytosol] + gly-pro-L [cytosol]
   Genes: (AKJ08_RS04025 and AKJ08_RS07090) or AKJ08_RS04035 or (AKJ08_RS04030 and AKJ08_RS07095) or (AKJ08_RS12490 and AKJ08_RS07115 and AKJ08_RS04045)

23. cytochrome-c oxidase (H+/e- = 2), EC 1.9.3.1
   0.5 O2 [cytosol] + 6 H+ [cytosol] + 2 Cytochrome c2+ [cytosol] <=> H2O [cytosol] + 4 H+ [extracellular space] + 2 Cytochrome c3+ [cytosol]
   Genes: AKJ08_RS15665 and AKJ08_RS03105 and AKJ08_RS15660 and AKJ08_RS03100 and AKJ08_RS15670

24. Gly-Leu ABC transporters, EC 3.A.1.5.-
   H2O [cytosol] + ATP [cytosol] + Gly-Leu [extracellular space] => ADP [cytosol] + Phosphate [cytosol] + H+ [cytosol] + Gly-Leu [cytosol]
   Genes: (AKJ08_RS04025 and AKJ08_RS07090) or AKJ08_RS04035 or (AKJ08_RS04030 and AKJ08_RS07095) or (AKJ08_RS12490 and AKJ08_RS07115 and AKJ08_RS04045)

25. O2 transport via diffusion
   O2 [extracellular space] <=> O2 [cytosol]

26. Vitamin ABC transport
   H2O [cytosol] + ATP [cytosol] + Vitamin B12 [extracellular space] => ADP [cytosol] + Phosphate [cytosol] + H+ [cytosol] + Vitamin B12 [cytosol]
   Genes: AKJ08_RS13170 and AKJ08_RS13175

27. Dipeptide transport via ABC system (gly-glu)
   H2O [cytosol] + ATP [cytosol] + gly-glu-L [extracellular space] => ADP [cytosol] + Phosphate [cytosol] + H+ [cytosol] + gly-glu-L [cytosol]
   Genes: (AKJ08_RS04025 and AKJ08_RS07090) or AKJ08_RS04035 or (AKJ08_RS04030 and AKJ08_RS07095) or (AKJ08_RS12490 and AKJ08_RS07115 and AKJ08_RS04045)

28. oligopeptide-transporting ATPase, EC 3.6.3.23, 3.A.1.5.-
   H2O [cytosol] + ATP [cytosol] + Ala-Gln [extracellular space] => ADP [cytosol] + Phosphate [cytosol] + H+ [cytosol] + Ala-Gln [cytosol]
   Genes: (AKJ08_RS04025 and AKJ08_RS07090) or AKJ08_RS04035 or (AKJ08_RS04030 and AKJ08_RS07095) or (AKJ08_RS12490 and AKJ08_RS07115 and AKJ08_RS04045)

29. Dipeptide transport via ABC system (met-ala), EC 3.A.1.5.-
   H2O [cytosol] + ATP [cytosol] + met-L-ala-L [extracellular space] => ADP [cytosol] + Phosphate [cytosol] + H+ [cytosol] + met-L-ala-L [cytosol]
   Genes: (AKJ08_RS04025 and AKJ08_RS07090) or AKJ08_RS04035 or (AKJ08_RS04030 and AKJ08_RS07095) or (AKJ08_RS12490 and AKJ08_RS07115 and AKJ08_RS04045)

30. Dipeptide transport via ABC system (gly-asn), EC 3.A.1.5.-
   H2O [cytosol] + ATP [cytosol] + gly-asn-L [extracellular space] => ADP [cytosol] + Phosphate [cytosol] + H+ [cytosol] + gly-asn-L [cytosol]
   Genes: (AKJ08_RS04025 and AKJ08_RS07090) or AKJ08_RS04035 or (AKJ08_RS04030 and AKJ08_RS07095) or (AKJ08_RS12490 and AKJ08_RS07115 and AKJ08_RS04045)

31. oligopeptide-transporting ATPase, EC 3.6.3.23, 3.A.1.5.-
   H2O [cytosol] + ATP [cytosol] + Ala-His [extracellular space] => ADP [cytosol] + Phosphate [cytosol] + H+ [cytosol] + Ala-His [cytosol]
   Genes: (AKJ08_RS04025 and AKJ08_RS07090) or AKJ08_RS04035 or (AKJ08_RS04030 and AKJ08_RS07095) or (AKJ08_RS12490 and AKJ08_RS07115 and AKJ08_RS04045)

32. CO2 transporter via diffusion
   CO2 [extracellular space] <=> CO2 [cytosol]

33. chlorideion transport out via diffusion
   Cl- [extracellular space] => Cl- [cytosol]

34. Ammonia transport via diffusion
   NH3 [extracellular space] => NH3 [cytosol]

35. sulfate transport in via proton symport, EC 2.A.53.-.-
   Sulfate [extracellular space] + H+ [extracellular space] => Sulfate [cytosol] + H+ [cytosol]

36. Copper transport via ABC system
   H2O [cytosol] + ATP [cytosol] + Cu2+ [extracellular space] => ADP [cytosol] + Phosphate [cytosol] + Cu2+ [cytosol] + H+ [cytosol]
   Genes: AKJ08_RS11910 and AKJ08_RS05845 and AKJ08_RS06285 and AKJ08_RS04000 and AKJ08_RS16475 and AKJ08_RS06375

37. Copper-transporting ATPase, EC 3.6.3.-, 3.6.3.4, 3.A.3.-.-
   H2O [cytosol] + ATP [cytosol] + Cu2+ [cytosol] => ADP [cytosol] + Phosphate [cytosol] + Cu2+ [extracellular space] + H+ [cytosol]
   Genes: AKJ08_RS11910 and AKJ08_RS05845 and AKJ08_RS06285 and AKJ08_RS04000 and AKJ08_RS16475 and AKJ08_RS06375

38. Mg2+-importing ATPase, EC 3.6.3.2, 7.2.2.m
   H2O [cytosol] + ATP [cytosol] + Mg [extracellular space] => ADP [cytosol] + Phosphate [cytosol] + H+ [cytosol] + Mg [cytosol]

39. magnesium transport in/out via permease (no H+), EC 1.A.35.-.-
   Mg [cytosol] <=> Mg [extracellular space]
   Genes: AKJ08_RS15240